AA6 (Toepfer-Lab/C7-maize-syncom): Propanoate metabolism
Organism: an organism or community that the file does not name
5 reactions and 4 genes.
The model file names no subsystems; reactions are grouped by the subsystem or pathway that their identifiers have in BiGG, VMH, KEGG or MetaCyc, so a group may be only a fragment of its pathway.

1. Acetyl-CoA synthase (propionate), EC 6.2.1.17
   ATP + CoA + Propionate (n-C3:0) => AMP + Propanoyl-CoA + Diphosphate  (cytosol)
   Genes: WP_079216074.1

2. PACPT_1
   CoA + Propionyladenylate <=> AMP + Propanoyl-CoA  (cytosol)
   Genes: WP_079216074.1 or WP_079218890.1

3. PPNDH2
   FAD + Propanoyl-CoA <=> FADH2 + Propenoyl-CoA  (cytosol)
   Genes: WP_079215519.1 or WP_079217412.1

4. APAT_1
   ATP + Propionate (n-C3:0) <=> Propionyladenylate + Diphosphate  (cytosol)
   Genes: WP_079216074.1 or WP_079218890.1

5. (S)-Methylmalonate semialdehyde:NAD+ oxidoreductase (CoA-propanoylating), EC 1.2.1.27
   CoA + (S)-Methylmalonate semialdehyde + NAD+ => CO2 + NADH + Propanoyl-CoA  (cytosol)
   Genes: WP_079215519.1 or WP_079217412.1